YL45 (AGStecher/OMM12-Resource): octanoyl-[acyl-carrier protein] biosynthesis (mitochondria, yeast)
Organism: Turicimonas muris
47 reactions and 5 genes.

1. (3R)-3-Hydroxybutanoyl-[acyl-carrier-protein] hydro-lyase, EC 4.2.1.59, 4.2.1.58, 4.2.1.60, 4.2.1.61
   (R)-3-Hydroxybutanoyl-[acyl-carrier protein] -> H2O + But-2-enoyl-[acyl-carrier protein]  (cytosol)
   KEGG R04428; MetaNetX MNXR94886

2. 3-hydroxyacyl-[acyl-carrier-protein] dehydratase (n-C4:0), EC 4.2.1.59, 4.2.1.58, 4.2.1.60, 4.2.1.61
   (R)-3-Hydroxyacyl-[acyl-carrier protein] <-> H2O + But-2-enoyl-[acyl-carrier protein]  (cytosol)

3. (3R)-3-Hydroxybutanoyl-[acyl-carrier-protein] hydro-lyase, EC 2.3.1.86
   D-3-Hydroxyhexanoyl-[acp] <-> H2O + (2E)-Hexenoyl-[acp]  (cytosol)
   Genes: QQQ95969_1
   KEGG R04954; MetaNetX MNXR94887

4. Hexanoyl-[acyl-carrier protein]:oxoacyl- and enoyl-reducing and thioester-hydrolysing), EC 2.3.1.86, 2.3.1.85
   H+ + NADPH + (2E)-Hexenoyl-[acp] -> NADP + Hexanoyl-ACP  (cytosol)
   Genes: QQQ95969_1 or QQQ96344_1
   KEGG R04956; MetaNetX MNXR109247

5. hexanoyl-[acyl-carrier protein]:malonyl-[acyl-carrier-protein] C-acyltransferase (decarboxylating), EC 2.3.1.179, 2.3.1.41
   H+ + Hexanoyl-ACP + Malonyl-acyl-carrierprotein- -> CO2 + 3-oxooctanoyl-acp + ACP  (cytosol)
   Genes: QQQ95969_1 or QQQ96633_1 or QQQ96636_1
   KEGG R04957; MetaNetX MNXR109248

6. (3R)-3-Hydroxyoctanoyl-[acyl-carrier-protein]:NADP+ oxidoreductase, EC 1.1.1.100
   NADP + (R)-3-Hydroxyoctanoyl-[acyl-carrier protein] <-> H+ + NADPH + 3-oxooctanoyl-acp  (cytosol)
   Genes: QQQ95969_1 or QQQ96634_1
   KEGG R04536; MetaNetX MNXR94953

7. (3R)-3-Hydroxypalmitoyl-[acyl-carrier-protein] hydro-lyase, EC 2.3.1.86
   R-3-hydroxypalmitoyl-acyl-carrierprotein- <-> H2O + (2E)-Hexadecenoyl-[acp]  (cytosol)
   Genes: QQQ95969_1
   KEGG R04544; MetaNetX MNXR94881

8. trans hexadecenoyl-[acp] reductase (NADPH, B-specific), EC 1.3.1.10, 1.3.1.104, 1.3.1.39
   H+ + NADPH + (2E)-Hexadecenoyl-[acp] <-> NADP + Palmitoyl-ACP  (cytosol)
   Genes: QQQ96344_1

9. 3-oxoacyl-[acyl-carrier-protein] synthase (n-C18:0), EC 2.3.1.179, 2.3.1.41
   H+ + Malonyl-acyl-carrierprotein- + Palmitoyl-ACP -> CO2 + ACP + 3-Oxooctadecanoyl-[acyl-carrier protein]  (cytosol)
   Genes: QQQ96636_1

10. 3-oxoacyl-[acyl-carrier-protein] reductase (n-C18:0), EC 1.1.1.100
   H+ + NADPH + 3-Oxooctadecanoyl-[acyl-carrier protein] <-> NADP + R-3-Hydroxyoctadecanoyl-acyl-carrierprotein-  (cytosol)
   Genes: QQQ96634_1

11. 3-hydroxyacyl-[acyl-carrier-protein] dehydratase (n-C18:0), EC 4.2.1.59, 4.2.1.58, 4.2.1.60, 4.2.1.61
   R-3-Hydroxyoctadecanoyl-acyl-carrierprotein- -> H2O + trans-octadec-2-enoyl-[acyl-carrier protein]  (cytosol)
   KEGG R07764; MetaNetX MNXR94883

12. (3R)-3-Hydroxybutanoyl-[acyl-carrier-protein] hydro-lyase, EC 2.3.1.86
   (R)-3-Hydroxyoctanoyl-[acyl-carrier protein] -> H2O + (2E)-Octenoyl-[acp]  (cytosol)
   Genes: QQQ95969_1
   KEGG R04537; MetaNetX MNXR94888

13. Octanoyl-[acyl-carrier protein]:malonyl-CoA C-acyltransferase(decarboxylating, oxoacyl- and enoyl-reducing and thioester-hydrolysing), EC 2.3.1.86, 2.3.1.85
   H+ + NADPH + (2E)-Octenoyl-[acp] -> NADP + Octanoyl-ACP  (cytosol)
   Genes: QQQ95969_1 or QQQ96344_1
   KEGG R04959; MetaNetX MNXR109250

14. Octanoyl-[acyl-carrier protein]:malonyl-[acyl-carrier-protein] C-acyltransferase (decarboxylating), EC 2.3.1.179, 2.3.1.41
   H+ + Octanoyl-ACP + Malonyl-acyl-carrierprotein- -> CO2 + 3-oxodecanoyl-acp + ACP  (cytosol)
   Genes: QQQ95969_1 or QQQ96633_1 or QQQ96636_1
   KEGG R04960; MetaNetX MNXR109251

15. (3R)-3-Hydroxydecanoyl-[acyl-carrier-protein]:NADP+ oxidoreductase, EC 1.1.1.100
   H+ + NADPH + 3-oxodecanoyl-acp -> NADP + (R)-3-Hydroxydecanoyl-[acyl-carrier protein]  (cytosol)
   Genes: QQQ95969_1 or QQQ96634_1
   KEGG R04534; MetaNetX MNXR94941

16. (3R)-3-Hydroxybutanoyl-[acyl-carrier-protein] hydro-lyase, EC 2.3.1.86
   (R)-3-Hydroxydecanoyl-[acyl-carrier protein] <-> H2O + (2E)-Decenoyl-[acp]  (cytosol)
   Genes: QQQ95969_1
   KEGG R04535; MetaNetX MNXR94876

17. (3R)-3-Hydroxypalmitoyl-[acyl-carrier-protein] hydro-lyase, EC 2.3.1.86
   HMA <-> H2O + (2E)-Tetradecenoyl-[acp]  (cytosol)
   Genes: QQQ95969_1
   KEGG R04568; MetaNetX MNXR94879

18. (3R)-3-Hydroxypalmitoyl-[acyl-carrier-protein]:NADP+ oxidoreductase, EC 1.1.1.100
   NADP + R-3-hydroxypalmitoyl-acyl-carrierprotein- <-> H+ + NADPH + 3-oxohexadecanoyl-acp  (cytosol)
   Genes: QQQ95969_1 or QQQ96634_1
   KEGG R04543; MetaNetX MNXR94946

19. (3R)-3-Hydroxyhexanoyl-[acyl-carrier-protein]:NADP+ oxidoreductase, EC 1.1.1.100
   NADP + D-3-Hydroxyhexanoyl-[acp] <-> H+ + NADPH + 3-Oxohexanoyl-[acp]  (cytosol)
   Genes: QQQ95969_1 or QQQ96634_1
   KEGG R04953; MetaNetX MNXR94952

20. (3R)-3-Hydroxybutanoyl-[acyl-carrier protein]:NADP+ oxidoreductase, EC 1.1.1.100
   NADP + (R)-3-Hydroxybutanoyl-[acyl-carrier protein] <-> H+ + NADPH + Acetoacetyl-ACP  (cytosol)
   Genes: QQQ95969_1 or QQQ96634_1
   KEGG R04533; MetaNetX MNXR94951

21. (3R)-3-Hydroxydodecanoyl-[acyl-carrier-protein]:NADP+ oxidoreductase, EC 1.1.1.100
   NADP + D-3-Hydroxydodecanoyl-[acp] <-> H+ + NADPH + 3-oxododecanoyl-acp  (cytosol)
   Genes: QQQ95969_1 or QQQ96634_1
   KEGG R04964; MetaNetX MNXR94942

22. (3R)-3-Hydroxytetradecanoyl-[acyl-carrier-protein]:NADP+ oxidoreductase, EC 1.1.1.100
   NADP + HMA <-> H+ + NADPH + 3-oxotetradecanoyl-acp  (cytosol)
   Genes: QQQ95969_1 or QQQ96634_1
   KEGG R04566; MetaNetX MNXR94944

23. Tetradecanoyl-[acyl-carrier protein]:malonyl-[acyl-carrier-protein] C-acyltransferase (decarboxylating), EC 2.3.1.179, 2.3.1.41
   H+ + Myristoyl-ACP + Malonyl-acyl-carrierprotein- -> CO2 + 3-oxohexadecanoyl-acp + ACP  (cytosol)
   Genes: QQQ95969_1 or QQQ96633_1 or QQQ96636_1
   KEGG R04968; MetaNetX MNXR109257

24. butyryl-[acyl-carrier protein]:malonyl-[acyl-carrier-protein] C-acyltransferase (decarboxylating), EC 2.3.1.179, 2.3.1.41
   H+ + Butyryl-ACP + Malonyl-acyl-carrierprotein- -> CO2 + 3-Oxohexanoyl-[acp] + ACP  (cytosol)
   Genes: QQQ95969_1 or QQQ96633_1 or QQQ96636_1
   KEGG R04952; MetaNetX MNXR109245

25. Acyl-[acyl-carrier-protein]:malonyl-[acyl-carrier-protein] C-acyltransferase (decarboxylating), EC 2.3.1.179, 2.3.1.41
   H+ + Malonyl-acyl-carrierprotein- + Acetyl-ACP -> CO2 + Acetoacetyl-ACP + ACP  (cytosol)
   Genes: QQQ95969_1 or QQQ96633_1 or QQQ96636_1
   KEGG R04355; MetaNetX MNXR100912

26. Decanoyl-[acyl-carrier protein]:malonyl-[acyl-carrier-protein] C-acyltransferase (decarboxylating), EC 2.3.1.179, 2.3.1.41
   H+ + Decanoyl-ACP + Malonyl-acyl-carrierprotein- -> CO2 + 3-oxododecanoyl-acp + ACP  (cytosol)
   Genes: QQQ95969_1 or QQQ96633_1 or QQQ96636_1
   KEGG R04963; MetaNetX MNXR109254

27. Dodecanoyl-[acyl-carrier protein]: malonyl-CoA C-acyltransferase(decarboxylating, oxoacyl- and enoyl-reducing and thioester-hydrolysing), EC 2.3.1.86, 2.3.1.85
   H+ + NADPH + (2E)-Dodecenoyl-[acp] -> NADP + Dodecanoyl-ACP  (cytosol)
   Genes: QQQ95969_1 or QQQ96344_1
   KEGG R04725; MetaNetX MNXR109081

28. dodecanoyl-[acyl-carrier-protein]:malonyl-[acyl-carrier-protein] C-acyltransferase (decarboxylating), EC 2.3.1.179, 2.3.1.41
   H+ + Dodecanoyl-ACP + Malonyl-acyl-carrierprotein- -> CO2 + 3-oxotetradecanoyl-acp + ACP  (cytosol)
   Genes: QQQ95969_1 or QQQ96633_1 or QQQ96636_1
   KEGG R04726; MetaNetX MNXR109082

29. Acyl-[acyl-carrier protein]:NADP+ oxidoreductase (A-specific), EC 1.3.1.10, 1.3.1.104, 1.3.1.39
   H+ + NADPH + trans-2,3-Dehydroacyl-[acyl-carrier protein] -> NADP + Acyl-[acyl-carrier protein]  (cytosol)
   Genes: QQQ96344_1
   KEGG R01404; MetaNetX MNXR106971

30. (3R)-3-Hydroxypalmitoyl-[acyl-carrier protein] hydro-lyase, EC 4.2.1.59, 4.2.1.58, 4.2.1.60, 4.2.1.61
   R-3-hydroxypalmitoyl-acyl-carrierprotein- <-> H2O + 2-Hexadecenoyl-[acyl-carrier protein]  (cytosol)

31. 3-oxoacyl-[acyl-carrier-protein] synthase (n-C12:1), EC 2.3.1.179, 2.3.1.41
   H+ + Malonyl-acyl-carrierprotein- + cis-dec-3-enoyl-[acyl-carrier protein] -> CO2 + ACP + 3-oxo-cis-dodec-5-enoyl-[acyl-carrier protein]  (cytosol)
   Genes: QQQ96636_1

32. 3-oxoacyl-[acyl-carrier-protein] reductase (n-C12:1), EC 1.1.1.100
   H+ + NADPH + 3-oxo-cis-dodec-5-enoyl-[acyl-carrier protein] <-> NADP + (R)-3-hydroxy-cis-dodec-5-enoyl-[acyl-carrier protein]  (cytosol)
   Genes: QQQ96634_1

33. 3-hydroxyacyl-[acyl-carrier-protein] dehydratase (n-C12:1), EC 4.2.1.59, 4.2.1.58, 4.2.1.60, 4.2.1.61
   (R)-3-hydroxy-cis-dodec-5-enoyl-[acyl-carrier protein] -> H2O + trans-3-cis-5-dodecenoyl-[acyl-carrier protein]  (cytosol)

34. 3-oxoacyl-[acyl-carrier-protein] synthase (n-C14:1), EC 2.3.1.179, 2.3.1.41
   H+ + Malonyl-acyl-carrierprotein- + cis-dodec-5-enoyl-[acyl-carrier protein] -> CO2 + ACP + 3-oxo-cis-myristol-7-eoyl-[acyl-carrier protein]  (cytosol)
   Genes: QQQ96636_1

35. 3-oxoacyl-[acyl-carrier-protein] reductase (n-C14:1), EC 1.1.1.100
   H+ + NADPH + 3-oxo-cis-myristol-7-eoyl-[acyl-carrier protein] <-> NADP + (R)-3-hydroxy-cis-myristol-7-eoyl-[acyl-carrier protein]  (cytosol)
   Genes: QQQ96634_1

36. 3-hydroxyacyl-[acyl-carrier-protein] dehydratase (n-C14:1), EC 4.2.1.59, 4.2.1.58, 4.2.1.60, 4.2.1.61
   (R)-3-hydroxy-cis-myristol-7-eoyl-[acyl-carrier protein] -> H2O + trans-3-cis-7-myristoleoyl-[acyl-carrier protein]  (cytosol)

37. 3-oxoacyl-[acyl-carrier-protein] synthase (n-C16:1), EC 2.3.1.179, 2.3.1.41
   H+ + Malonyl-acyl-carrierprotein- + Tetradecenoyl-ACP -> CO2 + ACP + 3-oxo-cis-palm-9-eoyl-[acyl-carrier protein]  (cytosol)
   Genes: QQQ96636_1

38. 3-oxoacyl-[acyl-carrier-protein] reductase (n-C16:1), EC 1.1.1.100
   H+ + NADPH + 3-oxo-cis-palm-9-eoyl-[acyl-carrier protein] <-> NADP + (R)-3-hydroxy-cis-palm-9-eoyl-[acyl-carrier protein]  (cytosol)
   Genes: QQQ96634_1

39. 3-hydroxyacyl-[acyl-carrier-protein] dehydratase (n-C16:1), EC 4.2.1.59, 4.2.1.58, 4.2.1.60, 4.2.1.61
   (R)-3-hydroxy-cis-palm-9-eoyl-[acyl-carrier protein] -> H2O + trans-3-cis-9-palmitoleoyl-[acyl-carrier protein]  (cytosol)

40. 3-oxoacyl-[acyl-carrier-protein] synthase (n-C18:1), EC 2.3.1.179, 2.3.1.41
   H+ + Malonyl-acyl-carrierprotein- + Hexadecenoyl-ACP -> CO2 + ACP + 3-oxo-cis-vacc-11-enoyl-[acyl-carrier protein]  (cytosol)
   Genes: QQQ96636_1

41. 3-oxoacyl-[acyl-carrier-protein] reductase (n-C18:1), EC 1.1.1.100
   H+ + NADPH + 3-oxo-cis-vacc-11-enoyl-[acyl-carrier protein] <-> NADP + (R)-3-hydroxy-cis-vacc-11-enoyl-[acyl-carrier protein]  (cytosol)
   Genes: QQQ96634_1

42. 3-hydroxyacyl-[acyl-carrier-protein] dehydratase (n-C18:1), EC 4.2.1.59, 4.2.1.58, 4.2.1.60, 4.2.1.61
   (R)-3-hydroxy-cis-vacc-11-enoyl-[acyl-carrier protein] -> H2O + trans-3-cis-11-vacceoyl-[acyl-carrier protein]  (cytosol)

43. b-ketoacyl synthetase (Iso-C14:0), EC 2.3.1.179, 2.3.1.41
   12 H+ + 8 NADPH + 4 Malonyl-acyl-carrierprotein- + Iso-C6:0 ACP -> 4 H2O + 4 CO2 + 8 NADP + 4 ACP + Iso-C14:0 ACP  (cytosol)
   Genes: QQQ96636_1

44. b-ketoacyl synthetase (Iso-C15:0), EC 2.3.1.179, 2.3.1.41
   12 H+ + 8 NADPH + 4 Malonyl-acyl-carrierprotein- + Iso-C7:0 ACP -> 4 H2O + 4 CO2 + 8 NADP + 4 ACP + iso-C15:0 ACP  (cytosol)
   Genes: QQQ96636_1

45. b-ketoacyl synthetase (C15:0), EC 2.3.1.179, 2.3.1.41
   15 H+ + 10 NADPH + 5 Malonyl-acyl-carrierprotein- + Fatty Acid (n-C5:0 ACP) -> 5 H2O + 5 CO2 + 10 NADP + 5 ACP + pentadecanoyl-ACP (n-C15:0ACP)  (cytosol)
   Genes: QQQ96636_1

46. b-ketoacyl synthetase (Iso-C16:0), EC 2.3.1.179, 2.3.1.41
   15 H+ + 10 NADPH + 5 Malonyl-acyl-carrierprotein- + Iso-C6:0 ACP -> 5 H2O + 5 CO2 + 10 NADP + 5 ACP + Iso-C16:0 ACP  (cytosol)
   Genes: QQQ96636_1

47. b-ketoacyl synthetase (C17:0), EC 2.3.1.179, 2.3.1.41
   18 H+ + 12 NADPH + 6 Malonyl-acyl-carrierprotein- + Fatty Acid (n-C5:0 ACP) -> 6 H2O + 6 CO2 + 12 NADP + 6 ACP + heptadecanoyl-ACP (n-C17:0ACP)  (cytosol)
   Genes: QQQ96636_1

Genes: QQQ95969_1, QQQ96634_1, QQQ96633_1, QQQ96636_1, QQQ96344_1